One subsystem of Path2Models BMID000000142493, a genome-scale metabolic model of Cardinium endosymbiont cEper1 of Encarsia pergandiella: 1 reaction and 1 gene.
The model assigns no subsystems; reactions are grouped by the KEGG pathway of their KEGG reaction, so a group may be only a fragment of its pathway. Arrows are two-way because the pipeline did not curate directions.

1. (2E,6E)-farnesyl-diphosphate:isopentenyl-diphosphate cistransferase (adding 8 isopentenyl units), EC 2.5.1.31
   Farnesyl diphosphate + 8 Isopentenyl diphosphate ⇌ 8 diphosphate(3-) + Undecaprenyl diphosphate  (intracellular)
   Genes: CAHE_0212

Subsystem: Terpenoid backbone biosynthesis